AGORA2 Helicobacter pylori GAM210Bi: ROS detoxification
Organism: Helicobacter pylori GAM210Bi
3 reactions and 6 genes.
Reactions are grouped by the subsystem they have in other AGORA2 strains.

reaction | equation | compartment | EC | gene rule | PMID
Superoxide Dismutase | 2 proton + 2 superoxide → Hydrogen peroxide + O2 | cytoplasm | 1.15.1.1 | HMPREF1404_RS03570 | -
hydrogen peroxide reductase (thioredoxin) | Hydrogen peroxide + Reduced thioredoxin → 2 Water + Oxidized thioredoxin | cytoplasm | 1.11.1.7 | HMPREF1404_RS06410 or HMPREF1404_RS02640 | -
Hydrogen-Peroxide:Hydrogen-Peroxide Oxidoreductase Ec:1.11.1.6 | 2 Hydrogen peroxide → 2 Water + O2 | cytoplasm | 1.11.1.6 | HMPREF1404_RS03035 or HMPREF1404_RS05570 or WP_000247331.1 or HMPREF1404_RS03035 or HMPREF1404_RS05570 or WP_000247331.1 | -